# Sulfur relay system - Nostoc sp. UHCC 0702
KEGG pathway nosu04122
Organism: Nostoc sp. UHCC 0702 (Prokaryotes > Bacteria > Cyanobacteriota > Nostoc)
Genes are placed on KEGG's reference pathway by orthology. The organism may not use every step.
Only part of this genome's gene assignments is listed here.
Class: Genetic Information Processing > Folding, sorting and degradation

[Genes]
mnmA (JYQ62_09820): tRNA-uridine 2-sulfurtransferase [K00566; EC 2.8.1.13]
JYQ62_24680: sulfurtransferase [K01011; EC 2.8.1.1, 2.8.1.2]
thiS (JYQ62_11920): sulfur carrier protein [K03154]
moaC (JYQ62_36090): cyclic pyranopterin monophosphate synthase [K03637; EC 4.6.1.17]
moaA (JYQ62_01320): GTP 3',8-cyclase [K03639; EC 4.1.99.22]
moeB (JYQ62_28115): sulfur-carrier protein adenylyltransferase/sulfurtransferase [K21147; EC 2.7.7.80, 2.7.7.-, 2.8.1.11, 2.8.1.-]
